iBsu1147R (tibbdc/ECMpy): Glycine and Serine Metabolism
Organism: Bacillus subtilis subsp. subtilis str. 168
9 reactions and 10 genes.
The model file names no subsystems; reactions are grouped by the subsystem or pathway that their identifiers have in BiGG, VMH, KEGG or MetaCyc, so a group may be only a fragment of its pathway.

- D-Serine -> NH3 + Pyruvate in the cytosol. D-serine dehydratase (EC 4.3.1.18), encoded by dsdA [BSU23770].
- L-Alanine + Glyoxylate <-> Glycine + Pyruvate in the cytosol. L-alanine:glyoxylate aminotransferase (EC 2.6.1.44)|Serine--pyruvate aminotransferase (EC 2.6.1.51), encoded by pucG [BSU32520].
- Glycine + H2O + 5,10-Methylenetetrahydrofolate <-> L-Serine + Tetrahydrofolate in the cytosol. Serine hydroxymethyltransferase (EC 2.1.2.1), encoded by glyA [BSU36900].
- L-Serine -> NH3 + Pyruvate in the cytosol. L-serine dehydratase, beta subunit (EC 4.3.1.17);L-serine dehydratase, alpha subunit (EC 4.3.1.17)(BSU15860), encoded by sdaAB [BSU15850] and sdaAA [BSU15860].
- H2O + phosphoserine -> H+ + Orthophosphate + L-Serine in the cytosol. Phosphoserine phosphatase rsbX (EC 3.1.3.3), encoded by rsbX [BSU04740].
- NAD+ + L-Threonine <-> L-2-Amino-3-oxobutanoic acid + H+ + NADH in the cytosol. L-threonine 3-dehydrogenase (EC 1.1.1.103), encoded by tdh [BSU16990].
- 3-Phospho-D-glycerate + NAD+ <-> 3-Phosphonooxypyruvate + H+ + NADH in the cytosol. D-3-phosphoglycerate dehydrogenase (EC 1.1.1.95), encoded by serA [BSU23070].
- 2-Oxoglutarate + phosphoserine <-> 3-Phosphonooxypyruvate + L-Glutamate in the cytosol. Phosphoserine aminotransferase (EC 2.6.1.52), encoded by serC [BSU10020].
- L-Homoserine + NAD+ <-> L-Aspartate 4-semialdehyde + H+ + NADH in the cytosol. Homoserine dehydrogenase (EC 1.1.1.3), encoded by hom [BSU32260].

Genes: sdaAB, sdaAA, dsdA, pucG, rsbX, glyA, tdh, serA, hom, serC